Path2Models BMID000000140387: Butanoate metabolism
Organism: Sideroxydans lithotrophicus (strain ES-1)
13 reactions and 14 genes.
The model assigns no subsystems; reactions are grouped by the KEGG pathway of their KEGG reaction, so a group may be only a fragment of its pathway. Arrows are two-way because the pipeline did not curate directions.

1. Butanoyl-CoA:oxygen 2-oxidoreductase, EC 1.3.3.6, 1.3.8.1, 1.3.8.7, 1.3.99.-, 1.3.99.2, 1.3.99.3
   H(+) + crotonoyl-CoA(4-) + FADH2 <-> H(+) + butanoyl-CoA + FAD  (intracellular)
   Genes: Slit_1861
   KEGG R01175

2. Butanoyl-CoA:(acceptor) 2,3-oxidoreductase, EC 1.3.1.44, 1.3.8.1, 1.3.99.2
   H(+) + NADH(2-) + crotonoyl-CoA(4-) <-> butanoyl-CoA + NAD(+)  (intracellular)
   Genes: Slit_1861
   KEGG R01171

3. butanal:NADP+ oxidoreductase (CoA-acylating), EC 1.2.1.10, 1.2.1.57
   H(+) + butanoyl-CoA + NADPH <-> butanal + CoA + NADP(+)  (intracellular)
   KEGG R01173

4. R03545, EC 1.1.1.-
   H(+) + butanal + NADPH <-> butan-1-ol + NADP(+)  (intracellular)
   KEGG R03545

5. (S)-3-Hydroxybutanoyl-CoA:NADP+ oxidoreductase, EC 1.1.1.157, 1.1.1.35
   H(+) + acetoacetyl-CoA(4-) + NADPH <-> (S)-3-hydroxybutanoyl-CoA(4-) + NADP(+)  (intracellular)
   Genes: Slit_1856
   KEGG R01976

6. (S)-3-Hydroxybutanoyl-CoA:NAD+ oxidoreductase, EC 1.1.1.157, 1.1.1.211, 1.1.1.35
   H(+) + NADH(2-) + acetoacetyl-CoA(4-) <-> (S)-3-hydroxybutanoyl-CoA(4-) + NAD(+)  (intracellular)
   Genes: Slit_1856
   KEGG R01975

7. (S)-3-Hydroxybutanoyl-CoA hydro-lyase, EC 4.2.1.-, 4.2.1.116, 4.2.1.17, 4.2.1.55
   H2O + crotonoyl-CoA(4-) <-> (S)-3-hydroxybutanoyl-CoA(4-)  (intracellular)
   Genes: MetaCyc_GH9F_1308_MONOMER
   KEGG R03026

8. Butanoyl-CoA:acetate CoA-transferase, EC 2.8.3.8
   acetyl-CoA(4-) + butyrate <-> butanoyl-CoA + acetate  (intracellular)
   KEGG R01179

9. Succinate:ubiquinone oxidoreductase, EC 1.3.5.1
   succinate(2-) + Ubiquinone <-> Ubiquinol + fumarate(2-)  (intracellular)
   Genes: Slit_1838 or Slit_1839 or Slit_1840 or Slit_1841
   KEGG R02164

10. (3R)-3-Hydroxybutanoyl-CoA hydro-lyase, EC 1.1.1.36, 4.2.1.55
   H2O + crotonoyl-CoA(4-) <-> (R)-3-hydroxybutanoyl-CoA(4-)  (intracellular)
   KEGG R03027

11. pyruvate:pyruvate acetaldehydetransferase (decarboxylating), EC 2.2.1.6, 4.1.3.18
   H(+) + 2 pyruvate <-> CO(2) + 2-acetyllactate  (intracellular)
   Genes: Slit_2403 or Slit_2404 or MetaCyc_GH9F_2452_MONOMER
   KEGG R00006, R00226

12. pyruvate:ferredoxin 2-oxidoreductase (CoA-acetylating), EC 1.2.7.-, 1.2.7.1
   H(+) + CO(2) + reduced ferredoxin + acetyl-CoA(4-) <-> CoA + oxidized ferredoxin + pyruvate  (intracellular)
   Genes: Slit_2507 or Slit_2746 or Slit_2747 or Slit_2486
   KEGG R01196

13. Acetyl-CoA:formate C-acetyltransferase, EC 1.97.1.4, 2.3.1.54
   CoA + pyruvate <-> acetyl-CoA(4-) + formate  (intracellular)
   Genes: Slit_2507 or Slit_2746 or Slit_2747
   KEGG R00212